Nitrogen metabolism in an organism or community that the file does not name
Subsystem of B_eggerthii (behzadk/ParaGEM), a genome-scale metabolic model of an organism or community that the file does not name. It holds 8 reactions and 4 genes.
The model file names no subsystems; reactions are grouped by the subsystem or pathway that their identifiers have in BiGG, VMH, KEGG or MetaCyc, so a group may be only a fragment of its pathway.

1. Agmatine deaminase, EC 3.5.3.12
   Agmatine + H2O => H+ + Ammonium + N-Carbamoylputrescine  (cytosol)
   Genes: EEC53127_1

2. N-carbamoylputrescine amidohydrolase
   2 H+ + 2 H2O + N-Carbamoylputrescine => Bicarbonate + Ammonium + Putrescine  (cytosol)
   Genes: EEC53125_1

3. Allantoinase, EC 3.5.2.5
   Allantoin + H2O => Allantoate + H+  (cytosol)
   Genes: EEC53699_1

4. GLYCL 2, EC 2.1.2.10
   CO2 + 5,10-Methylenetetrahydrofolate + NADH + Ammonium => Glycine + NAD+ + 5,6,7,8-Tetrahydrofolate  (cytosol)
   Genes: EEC54337_1

5. Nitrate reductase (Ubiquinol-8)
   Ubiquinol-8 [cytosol] + Nitrate [periplasm] => Ubiquinone-8 [cytosol] + H2O [periplasm] + Nitrite [periplasm]

6. Nitrite Reductase (Menaquinole-8, periplasm)
   3 Menaquinol 8 [cytosol] + 2 H+ [periplasm] + Nitrite [periplasm] => 3 Menaquinone 8 [cytosol] + 2 H2O [periplasm] + Ammonium [periplasm]

7. Nitric oxide reductase (rubredoxin)
   2 H+ + 2 Nitric oxide + 2 Rubredoxin reduced => H2O + Nitrous oxide + 2 Rubredoxin oxidized  (cytosol)

8. Ureidoglycolate hydrolase, EC 3.5.3.19
   2 H+ + H2O + (-)-Ureidoglycolate => CO2 + Glyoxylate + 2 Ammonium  (cytosol)

Genes: EEC53127_1, EEC53699_1, EEC53125_1, EEC54337_1